De Novo Triacylglycerol Biosynthesis TG(i-21:0/15:0/a-15:0) (SMP0107629, PW108670)

Organism: Rattus norvegicus
Category: Metabolic

Description:
A triglyceride (TG, triacylglycerol, TAG, or triacylglyceride) is an ester derived from glycerol and three fatty acids. Triglycerides are the main constituents of body fat in humans and other animals, as well as vegetable fat. They are also present in the blood to enable the bidirectional transference of adipose fat and blood glucose from the liver, and are a major component of human skin oils (Wikipedia). De novo biosynthesis of triglycerides is also known as the phosphatidic acid pathway, and it is mainly associated with the liver and adipose tissue. All membrane-localized enzymes are coloured dark green in the image. First, dihydroxyacetone phosphate (or glycerone phosphate) from glycolysis is used by the cytosolic enzyme glycerol-3-phosphate dehydrogenase [NAD(+)] to synthesize sn-glycerol 3-phosphate. Second, the mitochondrial outer membrane enzyme glycerol-3-phosphate acyltransferase esterifies an acyl-group to the sn-1 position of sn-glycerol 3-phosphate to form 1-acyl-sn-glycerol 3-phosphate (lysophosphatidic acid or LPA). The next three steps are localized to the endoplasmic reticulum membrane. The enzyme 1-acyl-sn-glycerol-3-phosphate acyltransferase converts LPA into phosphatidic acid (1,2-diacyl-sn-glycerol 3-phosphate) by esterifying an acyl-group to the sn-2 position of the glycerol backbone. Next, magnesium-dependent phosphatidate phosphatase catalyzes the conversion of phosphatidic acid into diacylglycerol. Last, the enzyme diacylglycerol O-acyltransferase synthesizes triacylglycerol from diacylglycerol and a fatty acyl-CoA.

Steps:
1. NADH + Dihydroxyacetone phosphate + Hydrogen Ion => NAD + Glycerol 3-phosphate; catalyst: Glycerol-3-phosphate dehydrogenase [NAD(+)], cytoplasmic (Gpd1l)
2. Isoheneicosanoyl-CoA + Glycerol 3-phosphate => Coenzyme A + LPA(i-21:0/0:0); catalyst: Glycerol-3-phosphate acyltransferase 2, mitochondrial (Gpat2)
3. Transport: LPA(i-21:0/0:0) [Mitochondrial Outer Membrane] => LPA(i-21:0/0:0) [Endoplasmic Reticulum Membrane]
4. LPA(i-21:0/0:0) + Pentadecanoyl-CoA => Coenzyme A + PA(i-21:0/15:0); catalyst: 1-acylglycerol-3-phosphate O-acyltransferase 1
5. Water + PA(i-21:0/15:0) => DG(i-21:0/15:0/0:0) + Phosphate; catalyst: Lipin 2
6. Anteisopentadecanoyl-CoA + DG(i-21:0/15:0/0:0) => Coenzyme A + TG(i-21:0/15:0/a-15:0); catalyst: Diacylglycerol O-acyltransferase (Dgat1)

Linked pathways:
Glycolysis via Dihydroxyacetone phosphate

Proteins:
Glycerol-3-phosphate dehydrogenase [NAD(+)] (Gpd1l, D3ZAP9); Glycerol-3-phosphate acyltransferase 2, mitochondrial (Gpat2, D3ZI76); 1-acylglycerol-3-phosphate O-acyltransferase 1; Lipin 2; Diacylglycerol O-acyltransferase 1 (Dgat1, Q9ERM3)

Metabolites:
Anteisopentadecanoyl-CoA; Coenzyme A; DG(i-21:0/15:0/0:0); Dihydroxyacetone phosphate; Glycerol 3-phosphate; Hydrogen Ion; Isoheneicosanoyl-CoA; LPA(i-21:0/0:0); NAD; NADH; PA(i-21:0/15:0); Pentadecanoyl-CoA; Phosphate; TG(i-21:0/15:0/a-15:0); Water